One subsystem of Model Exported from COBRA Toolbox (hongzhonglu/yeast_GEM_multi_omics_analysis), a genome-scale metabolic model of Saccharomyces cerevisiae S288C: 5 reactions and 2 genes.

reaction | equation | compartment | EC | gene rule | PMID
UTP-glucose-1-phosphate uridylyltransferase | D-glucose 1-phosphate + H+ + UTP <=> diphosphate + UDP-D-glucose | cytoplasm | - | YHL012W or UGP1 [YKL035W] | -
ATP:D-tagatose 6-phosphotransferase | ATP + D-tagatose => ADP + H+ + D-tagatofuranose 6-phosphate | cytoplasm | - | - | -
D-tagatose 6-phosphate 4-epimerase | D-tagatofuranose 6-phosphate <=> D-fructose 6-phosphate | cytoplasm | - | - | -
a-galactosidase (stachyose) | H2O + stachyose => D-galactose + raffinose | cytoplasm | - | - | -
stachyose synthase | sucrose + stachyose => 2 raffinose | cytoplasm | - | - | -

Genes: YHL012W, UGP1

Subsystem: Galactose metabolism